1640515.0 (lanl/friendlyNets): Alanine, aspartate and glutamate metabolism
Organism: Candidatus Sysuimicrobiota bacterium CSP1-3
16 reactions and 22 genes.
The model file names no subsystems; reactions are grouped by the subsystem or pathway that their identifiers have in BiGG, VMH, KEGG or MetaCyc, so a group may be only a fragment of its pathway.

1. Carbon-dioxide:ammonia ligase (ADP-forming,carbamate-phosphorylating), EC 6.3.4.16, 6.3.4.16-
   H2O + 2 ATP + CO2 + NH3 → Carbamoylphosphate + 2 ADP + Phosphate + 3 H+  (cytosol)
   Genes: KRT76811.1

2. L-Alanine:NAD+ oxidoreductase (deaminating), EC 1.4.1.1
   H2O + NAD + L-Alanine ⇌ NADH + NH3 + Pyruvate + H+  (cytosol)
   Genes: KRT77572.1

3. L-Alanine:2-oxoglutarate aminotransferase, EC 2.6.1.2
   2-Oxoglutarate + L-Alanine ⇌ Pyruvate + L-Glutamate  (cytosol)
   Genes: KRT76088.1

4. L-glutamine:D-fructose-6-phosphate isomerase (deaminating), EC 2.6.1.16
   L-Glutamine + D-fructose-6-phosphate ⇌ D-Glucosamine phosphate + L-Glutamate  (cytosol)
   Genes: KRT76455.1

5. L-Glutamate:NAD+ oxidoreductase (deaminating), EC 1.4.1.2, 1.4.1.3, 1.4.1.4
   H2O + NAD + L-Glutamate ⇌ NADH + NH3 + 2-Oxoglutarate + H+  (cytosol)
   Genes: KRT77394.1 or KRT76973.1 or KRT75605.1

6. 4-Aminobutanoate:2-oxoglutarate aminotransferase, EC 2.6.1.19
   GABA + 2-Oxoglutarate ⇌ 4-Oxobutanoate + L-Glutamate  (cytosol)
   Genes: KRT75841.1 or KRT75600.1

7. L-Glutamate:ammonia ligase (ADP-forming), EC 6.3.1.2
   ATP + NH3 + L-Glutamate → ADP + Phosphate + L-Glutamine + H+  (cytosol)
   Genes: KRT77019.1

8. L-Glutamine amidohydrolase, EC 3.5.1.2, 3.5.1.38, 6.3.5.4
   H2O + L-Glutamine → NH3 + L-Glutamate  (cytosol)
   Genes: KRT77010.1

9. L-Glutamate:NADP+ oxidoreductase (deaminating), EC 1.4.1.3, 1.4.1.4
   H2O + NADP + L-Glutamate ⇌ NADPH + NH3 + 2-Oxoglutarate + H+  (cytosol)
   Genes: KRT77009.1 or KRT77394.1 or KRT76973.1 or KRT75605.1

10. L-Aspartate:2-oxoglutarate aminotransferase, EC 2.6.1.1
   2-Oxoglutarate + L-Aspartate ⇌ L-Glutamate + Oxaloacetate  (cytosol)
   Genes: KRT75685.1 or KRT77670.1 or KRT75681.1 or KRT76591.1 or KRT76599.1 or KRT76754.1

11. L-Glutamate:NADP+ oxidoreductase (transaminating), EC 1.4.1.13
   NADP + 2 L-Glutamate ⇌ NADPH + 2-Oxoglutarate + L-Glutamine + H+  (cytosol)
   Genes: KRT77009.1

12. L-glutamine:D-fructose-6-phosphate isomerase (deaminating), EC 2.6.1.16
   L-Glutamine + 6-O-phosphonato-beta-D-fructofuranose → L-Glutamate + D-Glucosamine phosphate  (cytosol)

13. (S)-1-pyrroline-5-carboxylate:NADP+ oxidoreductase, EC 1.5.1.12
   2 H2O + NADP + 1-Pyrroline-5-carboxylate ⇌ NADPH + L-Glutamate + H+  (cytosol)
   Genes: KRT76344.1

14. L-Asparagine amidohydrolase, EC 3.5.1.1, 3.5.1.38
   L-Asparagine + H2O → NH3 + L-Aspartate  (cytosol)
   Genes: KRT76933.1

15. L-Citrulline:L-aspartate ligase (AMP-forming), EC 6.3.4.5
   Citrulline + ATP + L-Aspartate → PPi + AMP + 2 H+ + L-Argininosuccinate  (cytosol)
   Genes: KRT77249.1

16. 2-(Nomega-L-arginino)succinate arginine-lyase (fumarate-forming), EC 4.3.2.1
   L-Argininosuccinate ⇌ L-Arginine + Fumarate  (cytosol)
   Genes: KRT77250.1

Genes: KRT76088.1, KRT77250.1, KRT76455.1, KRT77394.1, KRT76973.1, KRT75605.1, KRT75841.1, KRT75600.1, KRT77019.1, KRT76811.1, KRT77010.1, KRT77009.1, KRT77572.1, KRT75685.1, KRT77670.1, KRT75681.1, KRT76591.1, KRT76599.1, KRT76754.1, KRT77249.1, KRT76933.1, KRT76344.1